Human Metabolic Reaction (HMR) 2.0 Database (SysBioChalmers/LiverCellMetabolismSimulation): Artificial reactions
Organism: an organism or community that the file does not name
3 reactions.

1. human_DNAPool
   0.3 dAMP + 0.2 dCMP + 0.2 dGMP + 0.3 dTMP -> human_DNAPool  (cytosol)

2. human_RNAPool
   0.18 AMP + 0.3 CMP + 0.34 GMP + 0.18 UMP -> human_RNAPool  (cytosol)

Boundary reactions, cytosol, leaves the system: biomass.